SRR9206286.asm1 (Gibbons-Lab/2021_microbiome_course_data): Transport
Organism: an organism or community that the file does not name
138 reactions and 92 genes.
The model file names no subsystems; reactions are grouped by the subsystem or pathway that their identifiers have in BiGG, VMH, KEGG or MetaCyc, so a group may be only a fragment of its pathway.

reaction | equation | compartment | EC | gene rule | PMID
2PGLYCt6: 2 Phosphoglycolate transport inout via proton symport | 2-Phosphoglycolate [extracellular space] + H+ [extracellular space] <-> 2-Phosphoglycolate [cytosol] + H+ [cytosol] | several | - | - | -
3AMPt6: 3  AMP transport inout via proton symport | 3 AMP [extracellular space] + H+ [extracellular space] -> 3 AMP [cytosol] + H+ [cytosol] | several | - | - | -
3CMPt6: 3  CMP transport in via proton symport | 3 CMP [extracellular space] + H+ [extracellular space] -> 3 CMP [cytosol] + H+ [cytosol] | several | - | - | -
3MBAt6: 3 methylbutanoic acid transport H symport | 3 methylbutanoic acid [cytosol] + H+ [cytosol] <-> 3 methylbutanoic acid [extracellular space] + H+ [extracellular space] | several | - | - | -
3UMPt6: 3  UMP transport in via proton symport | 3 UMP [extracellular space] + H+ [extracellular space] -> 3 UMP [cytosol] + H+ [cytosol] | several | - | - | -
4HBAt: MNXR68734 | 4-Hydroxy-benzyl alcohol [extracellular space] <-> 4-Hydroxy-benzyl alcohol [cytosol] | several | - | - | -
4HPRO_LT_Et: Trans-4-Hydroxy-L-proline transport (transport mechanism unknown - evidence from biolog data) | Trans 4 Hydroxy L proline [extracellular space] <-> Trans 4 Hydroxy L proline [cytosol] | several | - | - | -
5MTRt2: 5 Methylthio D ribose transport inout via proton symport | 5-Methylthio-D-ribose [extracellular space] + H+ [extracellular space] -> 5-Methylthio-D-ribose [cytosol] + H+ [cytosol] | several | - | - | -
ALAabc: L-alanine transport via ABC system | L-Alanine [extracellular space] + ATP [cytosol] + H2O [cytosol] -> ADP [cytosol] + L-Alanine [cytosol] + H+ [cytosol] + Phosphate [cytosol] | several | - | k141_145_14 or k141_62_137 or k141_85_6 or k141_89_138 | -
ARBt2r: L-arabinose transport via proton symport | L-Arabinose [extracellular space] + H+ [extracellular space] -> L-Arabinose [cytosol] + H+ [cytosol] | several | - | k141_190_119 | -
ASNt2r: L asparagine reversible transport via proton symport | L-Asparagine [extracellular space] + H+ [extracellular space] -> L-Asparagine [cytosol] + H+ [cytosol] | several | - | k141_128_7 | -
ASO3tex_1: Arsenite transport via diffusion (extracellular to cytoplasm) | Arsenite [cytosol] <-> Arsenite [extracellular space] | several | - | - | -
ASPabc: L-aspartate transport via ABC system | L-Aspartate [extracellular space] + ATP [cytosol] + H2O [cytosol] -> ADP [cytosol] + L-Aspartate [cytosol] + H+ [cytosol] + Phosphate [cytosol] | several | 3.6.3.21 | k141_145_14 or k141_228_62 or k141_62_137 or k141_85_8 or k141_89_138 | -
ASPt2r: L aspartate reversible transport via proton symport | L-Aspartate [extracellular space] + H+ [extracellular space] -> L-Aspartate [cytosol] + H+ [cytosol] | several | - | k141_128_7 | -
BTNt: Biotin ABC transporter | ATP [cytosol] + Biotin [extracellular space] + H2O [cytosol] -> ADP [cytosol] + Biotin [cytosol] + H+ [cytosol] + Phosphate [cytosol] | several | - | k141_16_62 | -
CA2abc1: Calcium efflux  via ABC system | ATP [cytosol] + Calcium [cytosol] + H2O [cytosol] -> ADP [cytosol] + Calcium [extracellular space] + H+ [cytosol] + Phosphate [cytosol] | several | 3.6.3.8 | k141_54_26 | -
CCPpp: Cytochrome c peroxidase | 2 Ferrocytochrome c C42H53FeN8O6S2 [cytosol] + Hydrogen peroxide [periplasm] -> 2 Ferricytochrome c C42H52FeN8O6S2 [cytosol] + 2 H2O [periplasm] | several | - | k141_35_50 | -
CD2abc1: Cadmium transport out via ABC system | ATP [cytosol] + Cadmium [cytosol] + H2O [cytosol] -> ADP [cytosol] + Cadmium [extracellular space] + H+ [cytosol] + Phosphate [cytosol] | several | 3.6.3.3, 3.6.3.46 | k141_143_3 | -
CHLabc: Choline transport via ABC system | ATP [cytosol] + Choline [extracellular space] + H2O [cytosol] -> ADP [cytosol] + Choline [cytosol] + H+ [cytosol] + Phosphate [cytosol] | several | - | k141_81_5 or (k141_72_135 and k141_81_5) | -
CHOLSabc_1: Choline sulfate transport in via ABC system | ATP [cytosol] + Choline sulfate [extracellular space] + H2O [cytosol] -> ADP [cytosol] + Choline sulfate [cytosol] + H+ [cytosol] + Phosphate [cytosol] | several | - | k141_81_5 | -
CHSTEROLt_1: MNXR1163 | ATP [cytosol] + Chsterol c [extracellular space] + H2O [cytosol] -> ADP [cytosol] + Chsterol c [cytosol] + H+ [cytosol] + Phosphate [cytosol] | several | - | k141_85_7 | -
COAt | CoA [extracellular space] <-> CoA [cytosol] | several | - | - | -
CRNabc: L-carnitine transport via ABC system | ATP [cytosol] + L-Carnitine [extracellular space] + H2O [cytosol] -> ADP [cytosol] + L-Carnitine [cytosol] + H+ [cytosol] + Phosphate [cytosol] | several | - | k141_81_5 | -
CYSabc: L-cysteine transport via ABC system | ATP [cytosol] + L-Cysteine [extracellular space] + H2O [cytosol] -> ADP [cytosol] + L-Cysteine [cytosol] + H+ [cytosol] + Phosphate [cytosol] | several | 3.6.3.21 | k141_145_14 or k141_62_137 or k141_89_138 | -
Clt: Major Facilitator(MFS) TCDB:2.A.1.14.6 | Chloride [extracellular space] <-> Chloride [cytosol] | several | - | k141_92_83 | -
DALAt2r: D-alanine transport via proton symport | D-Alanine [extracellular space] + H+ [extracellular space] -> D-Alanine [cytosol] + H+ [cytosol] | several | - | k141_134_29 | -
DDCAt2pp: Dodecanoate transport via proton symport | Dodecanoate (n-C12:0) [periplasm] + H+ [periplasm] -> Dodecanoate (n-C12:0) [cytosol] + H+ [cytosol] | several | - | - | -
DRIBtex_1: 5-Deoxy-D-ribose transport by diffusion | 5'-deoxyribose [cytosol] -> 5'-deoxyribose [extracellular space] | several | - | - | -
DSERt2: D-serine transport via proton symport | H+ [extracellular space] + D-Serine [extracellular space] -> H+ [cytosol] + D-Serine [cytosol] | several | - | k141_134_29 | -
DXYLUDtex: 1-deoxy-d-xyluose transport | 1-deoxy-D-xylulose [extracellular space] <-> 1-deoxy-D-xylulose [periplasm] | several | - | - | -
FE2abc: Iron (II) transport via ABC system | ATP [cytosol] + Fe2+ [extracellular space] + H2O [cytosol] -> ADP [cytosol] + Fe2+ [cytosol] + H+ [cytosol] + Phosphate [cytosol] | several | - | k141_215_10 or k141_243_70 or k141_243_71 or k141_38_2 or (k141_192_10 and k141_243_71) | -
FE3abc: Iron (III) transport via ABC system | ATP [cytosol] + Iron (Fe3+) [extracellular space] + H2O [cytosol] -> ADP [cytosol] + Iron (Fe3+) [cytosol] + H+ [cytosol] + Phosphate [cytosol] | several | 3.6.3.30 | k141_16_47 or k141_192_11 or k141_243_70 or k141_243_71 or k141_74_10 or (k141_192_11 and k141_243_70) or (k141_243_70 and k141_243_71) or (k141_243_70 and k141_74_10) | -
FEDCabc: Iron  III  dicitrate transport via ABC system | ATP [cytosol] + 2 Citrate [extracellular space] + Iron (Fe3+) [extracellular space] + H2O [cytosol] -> ADP [cytosol] + 2 Citrate [cytosol] + Iron (Fe3+) [cytosol] + H+ [cytosol] + Phosphate [cytosol] | several | - | k141_21_18 or k141_243_71 or k141_72_90 or k141_74_10 or (k141_192_10 and k141_243_71) or (k141_192_10 and k141_74_10) | -
FRUt3: D-fructose transport in via proton symport (periplasm) | D-Fructose [periplasm] + H+ [periplasm] -> D-Fructose [cytosol] + H+ [cytosol] | several | - | k141_89_282 | -
GALCTNt2r: D-galactonate transport via proton symport, reversible | D-Galactonate [extracellular space] + H+ [extracellular space] -> D-Galactonate [cytosol] + H+ [cytosol] | several | - | k141_158_15 | -
GALCTRt2: Galactarate transport in via proton symport | D Galactarate [extracellular space] + H+ [extracellular space] -> D Galactarate [cytosol] + H+ [cytosol] | several | - | - | -
GALTpts: Galactitol transport via PEP:Pyr PTS | Galactitol [extracellular space] + Phosphoenolpyruvate [cytosol] -> Galactitol 1-phosphate [cytosol] + Pyruvate [cytosol] | several | - | k141_24_54 | -
GALpts: Galactose transport via PTS | D-Galactose [extracellular space] + Phosphoenolpyruvate [cytosol] <-> D-Galactose 6-phosphate [cytosol] + Pyruvate [cytosol] | several | - | - | -
GALURt2r: D-galacturonate transport via proton symport, reversible | D-Galacturonate [extracellular space] + H+ [extracellular space] -> D-Galacturonate [cytosol] + H+ [cytosol] | several | - | k141_24_51 | -
GALt2: D galactose transport in via proton symport | D-Galactose [extracellular space] + H+ [extracellular space] -> D-Galactose [cytosol] + H+ [cytosol] | several | - | k141_190_119 or k141_62_104 or k141_62_115 | -
GLCNt2ir: D gluconate transport via proton symport | D Gluconate [extracellular space] + H+ [extracellular space] -> D Gluconate [cytosol] + H+ [cytosol] | several | - | - | -
GLCURt2r: D-glucuronate transport via proton symport, reversible | D-Glucuronate [extracellular space] + H+ [extracellular space] -> D-Glucuronate [cytosol] + H+ [cytosol] | several | - | k141_24_51 | -
GLNabc: L-glutamine transport via ABC system | ATP [cytosol] + L-Glutamine [extracellular space] + H2O [cytosol] -> ADP [cytosol] + L-Glutamine [cytosol] + H+ [cytosol] + Phosphate [cytosol] | several | 3.6.3.21 | k141_145_14 or k141_228_62 or k141_62_137 or k141_72_43 or k141_89_138 | -
GLUCAN2abc: Glucan transport via ATP transporter | ATP [cytosol] + Beta-1,3/1,4-glucan (Barley, n=6, Glc beta1->3,4 Glc) [extracellular space] + H2O [cytosol] -> ADP [cytosol] + Beta-1,3/1,4-glucan (Barley, n=6, Glc beta1->3,4 Glc) [cytosol] + H+ [cytosol] + Phosphate [cytosol] | several | - | - | -
GLUCANabc: Glucan transport via ATP transporter | ATP [cytosol] + Beta-1,3/1,4-glucan (Barley, n=4, Glc beta1->3,4 Glc) [extracellular space] + H2O [cytosol] -> ADP [cytosol] + Beta-1,3/1,4-glucan (Barley, n=4, Glc beta1->3,4 Glc) [cytosol] + H+ [cytosol] + Phosphate [cytosol] | several | - | - | -
GLUabc: L-glutamate transport via ABC system | ATP [cytosol] + L-Glutamate [extracellular space] + H2O [cytosol] -> ADP [cytosol] + L-Glutamate [cytosol] + H+ [cytosol] + Phosphate [cytosol] | several | 3.6.3.21 | k141_145_14 or k141_228_62 or k141_62_137 or k141_85_8 or k141_89_138 | -
GLYBabc: Glycine betaine transport via ABC system | ATP [cytosol] + Glycine betaine [extracellular space] + H2O [cytosol] -> ADP [cytosol] + Glycine betaine [cytosol] + H+ [cytosol] + Phosphate [cytosol] | several | - | k141_81_5 or (k141_72_135 and k141_81_5) or (k141_81_5 and k141_81_6) or (k141_81_5 and k141_81_6 and k141_81_7) | -
GLYC3Pt6: Glycerol-3-phosphate : phosphate antiporter | Glycerol 3-phosphate [extracellular space] + Phosphate [cytosol] -> Glycerol 3-phosphate [cytosol] + Phosphate [extracellular space] | several | - | k141_158_15 | -
GLYabcpp: Glycine transport via ABC system | ATP [cytosol] + Glycine [periplasm] + H2O [cytosol] -> ADP [cytosol] + Glycine [cytosol] + H+ [cytosol] + Phosphate [cytosol] | several | - | k141_187_154 or k141_228_62 | -
GTHRDt2_1: Glutathione transport | ATP [cytosol] + Reduced glutathione [extracellular space] + H2O [cytosol] -> ADP [cytosol] + Reduced glutathione [cytosol] + H+ [cytosol] + Phosphate [cytosol] | several | - | k141_228_62 or k141_62_137 | -
H2St1: H2s transport (diffusion) | Hydrogen sulfide [cytosol] <-> Hydrogen sulfide [extracellular space] | several | - | none (spontaneous) | -
HCO3abc: Bicarbonate transport via ABC | ATP [cytosol] + H2O [cytosol] + Bicarbonate [extracellular space] -> ADP [cytosol] + H+ [cytosol] + Bicarbonate [cytosol] + Phosphate [cytosol] | several | - | k141_72_30 | -
HEMEti: Heme transport via ABC system | ATP [cytosol] + H2O [cytosol] + Protoheme [extracellular space] -> ADP [cytosol] + H+ [cytosol] + Protoheme [cytosol] + Phosphate [cytosol] | several | 3.6.3.41 | k141_192_10 | -
HIAt: THIA Transport | 3-[(3aS,4S,5R,7aS)-5-hydroxy-7a-methyl-1-oxo-octahydro-1H-indene-4-carboxylate [extracellular space] <-> 3-[(3aS,4S,5R,7aS)-5-hydroxy-7a-methyl-1-oxo-octahydro-1H-indene-4-carboxylate [cytosol] | several | - | - | -
HISabc: L-histidine transport via ABC system | ATP [cytosol] + H2O [cytosol] + L-Histidine [extracellular space] -> ADP [cytosol] + H+ [cytosol] + L-Histidine [cytosol] + Phosphate [cytosol] | several | 3.6.3.21 | k141_145_14 or k141_62_137 or k141_85_8 or k141_89_138 | -
HMPPtr: Hydroxymethl pyrimidine phosphate ABC transport | 4-Amino-5-hydroxymethyl-2-methylpyrimidine [extracellular space] + ATP [cytosol] + H2O [cytosol] -> 4-Amino-5-hydroxymethyl-2-methylpyrimidine [cytosol] + ADP [cytosol] + H+ [cytosol] + Phosphate [cytosol] | several | - | k141_218_7 | -
HMR_9610: Na+/succinate symporter | Sodium [extracellular space] + Succinate [extracellular space] -> Sodium [cytosol] + Succinate [cytosol] | several | - | k141_129_3 | -
HPACt2r: Ydroxyphenylacetate transport in via proton symporter | 4-Hydroxyphenylacetate [extracellular space] + H+ [extracellular space] -> 4-Hydroxyphenylacetate [cytosol] + H+ [cytosol] | several | - | - | -
ILEabc: L-isoleucine transport via ABC system | ATP [cytosol] + H2O [cytosol] + L-Isoleucine [extracellular space] -> ADP [cytosol] + H+ [cytosol] + L-Isoleucine [cytosol] + Phosphate [cytosol] | several | - | k141_145_14 or k141_62_137 or k141_85_6 or k141_89_138 | -
INSTabc: Inositol transport in via ABC transport | ATP [cytosol] + H2O [cytosol] + Myo-Inositol [extracellular space] -> ADP [cytosol] + H+ [cytosol] + Myo-Inositol [cytosol] + Phosphate [cytosol] | several | - | k141_89_90 | -
INSTt2: Inositol transport in via proton symport | H+ [extracellular space] + Myo-Inositol [extracellular space] -> H+ [cytosol] + Myo-Inositol [cytosol] | several | - | k141_190_119 or k141_3_1 or k141_62_104 | -
LCYSTabc: Cysteate transport via ABC system | L-Cysteate [extracellular space] + ATP [cytosol] + H2O [cytosol] -> L-Cysteate [cytosol] + ADP [cytosol] + H+ [cytosol] + Phosphate [cytosol] | several | - | k141_187_100 | -
LEUabc: L-leucine transport via ABC system | ATP [cytosol] + H2O [cytosol] + L-Leucine [extracellular space] -> ADP [cytosol] + H+ [cytosol] + L-Leucine [cytosol] + Phosphate [cytosol] | several | - | k141_145_14 or k141_62_137 or k141_85_6 or k141_89_138 | -
LIPOPBt: Lipoate transport via proton symport | H+ [extracellular space] + Lipoate [extracellular space] -> H+ [cytosol] + Lipoate [cytosol] | several | - | k141_145_28 | -
LMN2abc: Laminoribiose transport via ABC-transporter | ATP [cytosol] + H2O [cytosol] + Laminaribiose [extracellular space] -> ADP [cytosol] + H+ [cytosol] + Laminaribiose [cytosol] + Phosphate [cytosol] | several | - | - | -
MAL_D_Et: D-Malate transport (transport mechanism unknown - evidence from biolog data) | D-Malate [extracellular space] <-> D-Malate [cytosol] | several | - | - | -
MALt2r: L malate reversible transport via proton symport | H+ [extracellular space] + L-Malate [extracellular space] -> H+ [cytosol] + L-Malate [cytosol] | several | - | k141_128_7 | -
MALt4: Namalate symporter | L-Malate [extracellular space] + Sodium [extracellular space] -> L-Malate [cytosol] + Sodium [cytosol] | several | - | k141_129_3 | -
MANTTRabc: Mannotetraose transport via ABC transporter | ATP [cytosol] + H2O [cytosol] + Mannotetraose [extracellular space] -> ADP [cytosol] + H+ [cytosol] + Mannotetraose [cytosol] + Phosphate [cytosol] | several | - | - | -
METSRabc: L methionine R oxide transport via ABC system | ATP [cytosol] + H2O [cytosol] + L methionine R oxide [extracellular space] -> ADP [cytosol] + H+ [cytosol] + L methionine R oxide [cytosol] + Phosphate [cytosol] | several | - | k141_195_11 or k141_81_5 | -
METSabc: L methionine S oxide transport via ABC system | ATP [cytosol] + H2O [cytosol] + L Methionine S oxide [extracellular space] -> ADP [cytosol] + H+ [cytosol] + L Methionine S oxide [cytosol] + Phosphate [cytosol] | several | - | k141_195_11 or k141_81_5 | -
METabc: L-methionine transport via ABC system | ATP [cytosol] + H2O [cytosol] + L-Methionine [extracellular space] -> ADP [cytosol] + H+ [cytosol] + L-Methionine [cytosol] + Phosphate [cytosol] | several | - | k141_145_14 or k141_195_11 or k141_219_23 or k141_62_137 or k141_72_135 or k141_81_5 or k141_89_138 | -
MFUMt8: Na+/fumarate symporter | Fumarate [extracellular space] + Sodium [extracellular space] -> Fumarate [cytosol] + Sodium [cytosol] | several | - | k141_129_3 | -
MSO3abc: Methanesulfonate transport via ABC system | ATP [cytosol] + H2O [cytosol] + Methanesulfonate [extracellular space] -> ADP [cytosol] + H+ [cytosol] + Methanesulfonate [cytosol] + Phosphate [cytosol] | several | - | k141_187_100 | -
NADHNQR: NADH: quinone oxidoreductas, NQR-type | 4 H+ [cytosol] + Sodium [cytosol] + NADH [cytosol] + Ubiquinone-8 [cytosol] -> 3 H+ [periplasm] + Sodium [periplasm] + NAD+ [cytosol] + Ubiquinol-8 [cytosol] | several | - | k141_187_65 and k141_187_66 and k141_187_67 and k141_187_69 | -
NAKt2pp: Potassium/sodium symport system (periplasm) | Potassium [periplasm] + Sodium [periplasm] -> Potassium [cytosol] + Sodium [cytosol] | several | - | k141_233_3 | -
Kt1: Potassium transport via uniport (facilitated diffusion) | Potassium [extracellular space] <-> Potassium [cytosol] | several | - | k141_183_24 | -
NAKtr | Potassium [cytosol] + Sodium [extracellular space] -> Potassium [extracellular space] + Sodium [cytosol] | several | - | k141_248_7 | -
Kabc: Potassium ABC transporter | ATP [cytosol] + H2O [cytosol] + Potassium [extracellular space] -> ADP [cytosol] + H+ [cytosol] + Potassium [cytosol] + Phosphate [cytosol] | several | 3.6.3.10, 3.6.3.12 | k141_3_21 or k141_82_1 or k141_82_2 or (k141_82_1 and k141_82_2) or (k141_82_1 and k141_82_2 and k141_82_3) | -
NAt3_2: Sodium proton antiporter (H:NA is 2) | 2 H+ [extracellular space] + Sodium [cytosol] -> 2 H+ [cytosol] + Sodium [extracellular space] | several | - | k141_184_21 or k141_24_6 or (k141_158_64 and k141_184_21) | -
NH4tpp_1: Ammonia ireversible transport (periplasm) | H+ [periplasm] + Ammonium [periplasm] -> H+ [cytosol] + Ammonium [cytosol] | several | - | k141_129_8 | -
OXAt_1 | Oxalate [extracellular space] <-> Oxalate [cytosol] | several | - | - | -
PIMEtr | Pimelate [extracellular space] -> Pimelate [cytosol] | several | - | - | -
PIabc: Phosphate transport via ABC system | ATP [cytosol] + H2O [cytosol] + Phosphate [extracellular space] -> ADP [cytosol] + H+ [cytosol] + 2 Phosphate [cytosol] | several | 3.6.3.27 | k141_233_34 or k141_94_15 or k141_94_16 or k141_94_17 or k141_94_18 or (k141_94_15 and k141_94_16) or (k141_94_15 and k141_94_17) or (k141_94_15 and k141_94_16 and k141_94_17) or (k141_94_15 and k141_94_16 and k141_94_18) or (k141_94_15 and k141_94_17 and k141_94_18) or (k141_94_15 and k141_94_16 and k141_94_17 and k141_94_18) | -
PIt7: Phosphate transport in/out via three Na+ symporter | 3 Sodium [extracellular space] + Phosphate [extracellular space] -> 3 Sodium [cytosol] + Phosphate [cytosol] | several | - | k141_54_13 | -
PPANA: Inorganic diphosphatase (sodium translocation) | H2O [cytosol] + Sodium [cytosol] + Diphosphate [cytosol] -> H+ [cytosol] + Sodium [extracellular space] + 2 Phosphate [cytosol] | several | - | k141_195_6 | -
PPIabc: Diphosphate transport in via ABC system | ATP [cytosol] + H2O [cytosol] + Diphosphate [extracellular space] -> ADP [cytosol] + H+ [cytosol] + Phosphate [cytosol] + Diphosphate [cytosol] | several | - | k141_94_15 and k141_94_17 and k141_94_18 | -
PPItex: Diphosphate transporter, | H+ [extracellular space] + Diphosphate [extracellular space] -> H+ [cytosol] + Diphosphate [cytosol] | several | - | k141_233_34 | -
PROabc: L-proline transport via ABC system | ATP [cytosol] + H2O [cytosol] + L-Proline [extracellular space] -> ADP [cytosol] + H+ [cytosol] + Phosphate [cytosol] + L-Proline [cytosol] | several | - | k141_145_14 or k141_62_137 or k141_89_138 or (k141_81_5 and k141_81_6) or (k141_81_5 and k141_81_6 and k141_81_7) | -
PTRCabc: Putrescine transport via ABC system | ATP [cytosol] + H2O [cytosol] + Putrescine [extracellular space] -> ADP [cytosol] + H+ [cytosol] + Phosphate [cytosol] + Putrescine [cytosol] | several | 3.6.3.31 | k141_16_47 or (k141_16_45 and k141_16_47) or (k141_16_46 and k141_16_47) or (k141_16_44 and k141_16_45 and k141_16_47) or (k141_16_44 and k141_16_45 and k141_16_46 and k141_16_47) | -
AGMPTRCtpp: Agmatine/putrescine antiporter (periplasm) | Agmatine [periplasm] + Putrescine [cytosol] <-> Agmatine [cytosol] + Putrescine [periplasm] | several | - | - | -
RAFFINt2: Raffinose transport in via proton symport | H+ [extracellular space] + Raffinose [extracellular space] -> H+ [cytosol] + Raffinose [cytosol] | several | - | - | -
RIBFLVt2: Riboflavin transport in via proton symport | H+ [extracellular space] + Riboflavin C17H20N4O6 [extracellular space] -> H+ [cytosol] + Riboflavin C17H20N4O6 [cytosol] | several | - | k141_16_62 | -
SALCt | Salicylate [extracellular space] <-> Salicylate [cytosol] | several | - | - | -
SERabcpp: L-serine transport via ABC system (periplasm) | ATP [cytosol] + H2O [cytosol] + L-Serine [periplasm] -> ADP [cytosol] + H+ [cytosol] + Phosphate [cytosol] + L-Serine [cytosol] | several | - | k141_187_154 | -
SMIA1abc: Siderophore Mediated Iron Acquisition: Staphyloferrin A transport via ABC | ATP [cytosol] + H2O [cytosol] + Iron bound extracellular staphyloferrin B [extracellular space] -> ADP [cytosol] + Fe2+ [cytosol] + H+ [cytosol] + Phosphate [cytosol] + Staphyloferrin B [cytosol] | several | - | k141_243_71 | -
STFRNBt | Staphyloferrin B [cytosol] -> Staphyloferrin B [extracellular space] | several | - | - | -
SMIA2abc: Siderophore Mediated Iron Acquisition: Staphyloferrin B transport via ABC | ATP [cytosol] + H2O [cytosol] + Iron bound extracellular staphyloferrin A [extracellular space] -> ADP [cytosol] + Fe2+ [cytosol] + H+ [cytosol] + Phosphate [cytosol] + Staphyloferrin A [cytosol] | several | - | k141_192_10 and k141_243_71 | -
SMIA1Eabc: Siderophore Mediated Iron Acquisition: Staphyloferrin A export | ATP [cytosol] + H2O [cytosol] + Staphyloferrin A [cytosol] -> ADP [cytosol] + H+ [cytosol] + Phosphate [cytosol] + Staphyloferrin A [extracellular space] | several | - | k141_243_71 | -
SO4t2: Sulfate transport in via proton symport | H+ [extracellular space] + Sulfate [extracellular space] -> H+ [cytosol] + Sulfate [cytosol] | several | - | k141_227_15 | -
SPMDabc: Spermidine transport via ABC system | ATP [cytosol] + H2O [cytosol] + Spermidine [extracellular space] -> ADP [cytosol] + H+ [cytosol] + Phosphate [cytosol] + Spermidine [cytosol] | several | 3.6.3.31 | k141_16_45 or k141_16_47 or (k141_16_45 and k141_16_47) or (k141_16_46 and k141_16_47) or (k141_16_44 and k141_16_45 and k141_16_47) or (k141_16_44 and k141_16_45 and k141_16_46 and k141_16_47) | -
SULabc: Sulfate transport via ABC system | ATP [cytosol] + H2O [cytosol] + Sulfate [extracellular space] -> ADP [cytosol] + H+ [cytosol] + Phosphate [cytosol] + Sulfate [cytosol] | several | 3.6.3.25 | k141_227_15 or k141_85_8 | -
St: Sulfur diffusion | Sulfur [extracellular space] <-> Sulfur [cytosol] | several | - | none (spontaneous) | -
TARTR_D_Et: D-tartrate transport (transport mechanism unknown - evidence from biolog data) | D-tartrate [extracellular space] <-> D-tartrate [cytosol] | several | - | - | -
TAURabc: Taurine transport via ABC system | ATP [cytosol] + H2O [cytosol] + Taurine [extracellular space] -> ADP [cytosol] + H+ [cytosol] + Phosphate [cytosol] + Taurine [cytosol] | several | 3.6.3.36 | k141_187_100 or k141_219_31 | -
THMabc: Thiamine transport via ABC system | ATP [cytosol] + H2O [cytosol] + Thiamin [extracellular space] -> ADP [cytosol] + H+ [cytosol] + Phosphate [cytosol] + Thiamin [cytosol] | several | - | k141_218_7 | -
URATEt_1: Urate permease | H+ [extracellular space] + Urate [extracellular space] -> H+ [cytosol] + Urate [cytosol] | several | - | k141_104_45 or k141_134_26 | -
URAt2: Uracil transport in via proton symport | H+ [extracellular space] + Uracil [extracellular space] -> H+ [cytosol] + Uracil [cytosol] | several | - | k141_104_45 or k141_134_26 | -
VALabc: L-valine transport via ABC system | ATP [cytosol] + H2O [cytosol] + L-Valine [extracellular space] -> ADP [cytosol] + H+ [cytosol] + Phosphate [cytosol] + L-Valine [cytosol] | several | - | k141_145_14 or k141_62_137 or k141_85_6 or k141_89_138 | -
XANt2: Xanthine transport in via proton symport | H+ [extracellular space] + Xanthine [extracellular space] -> H+ [cytosol] + Xanthine [cytosol] | several | - | k141_104_45 or k141_134_26 | -
XYL3abc: Xylotriose ABC transport | ATP [cytosol] + H2O [cytosol] + Xylotriose [extracellular space] -> ADP [cytosol] + H+ [cytosol] + Phosphate [cytosol] + Xylotriose [cytosol] | several | - | k141_72_30 | -
XYLANabc: Oligo-xylan ABC transport | ATP [cytosol] + H2O [cytosol] + Xylan (4 backbone units, 1 glcur side chain) [extracellular space] -> ADP [cytosol] + H+ [cytosol] + Phosphate [cytosol] + Xylan (4 backbone units, 1 glcur side chain) [cytosol] | several | - | k141_72_30 | -
XYLBabc: Xylobiose ABC transport | ATP [cytosol] + H2O [cytosol] + Xylobiose [extracellular space] -> ADP [cytosol] + H+ [cytosol] + Phosphate [cytosol] + Xylobiose [cytosol] | several | - | k141_72_30 | -
XYLabc: D-xylose transport via ABC system | ATP [cytosol] + H2O [cytosol] + D-Xylose [extracellular space] -> ADP [cytosol] + H+ [cytosol] + Phosphate [cytosol] + D-Xylose [cytosol] | several | - | k141_129_26 or k141_72_30 | -
XYLt2: D-xylose transport in via proton symport | H+ [extracellular space] + D-Xylose [extracellular space] -> H+ [cytosol] + D-Xylose [cytosol] | several | - | k141_190_119 or k141_62_104 | -
ZNabc: Zinc transport via ABC system | ATP [cytosol] + H2O [cytosol] + Zinc [extracellular space] -> ADP [cytosol] + H+ [cytosol] + Phosphate [cytosol] + Zinc [cytosol] | several | 3.6.3.5 | k141_143_3 or k141_190_43 or k141_62_126 or k141_74_10 or (k141_208_97 and k141_74_10) | -
r0963: Facilitated diffusion | Folate [extracellular space] -> Folate [cytosol] | several | - | k141_16_62 | -
ACTNabc: Acetoin transport via ABC system | R Acetoin [extracellular space] + ATP [cytosol] + H2O [cytosol] -> R Acetoin [cytosol] + ADP [cytosol] + H+ [cytosol] + Phosphate [cytosol] | several | - | k141_219_23 or (k141_104_53 and k141_16_62) | -
ACTNabc1: Acetoin efflux  via ABC system | R Acetoin [cytosol] + ATP [cytosol] + H2O [cytosol] -> R Acetoin [extracellular space] + ADP [cytosol] + H+ [cytosol] + Phosphate [cytosol] | several | - | k141_104_53 and k141_16_62 | -
COBALTt5: Cobalt (Co+2) transport via diffusion (extracellular to cytoplasm) | Co2+ [cytosol] <-> Co2+ [extracellular space] | several | - | k141_162_19 or k141_195_2 | -
COabc: Cobalt transport via ABC system | ATP [cytosol] + Co2+ [extracellular space] + H2O [cytosol] -> ADP [cytosol] + Co2+ [cytosol] + H+ [cytosol] + Phosphate [cytosol] | several | - | k141_145_14 or k141_186_14 or k141_187_100 or k141_190_43 | -
Cuabc: Copper transport via ABC system | ATP [cytosol] + Copper [extracellular space] + H2O [cytosol] -> ADP [cytosol] + Copper [cytosol] + H+ [cytosol] + Phosphate [cytosol] | several | 3.6.3.4 | k141_187_47 | -
Cut1: Copper export via ATPase | ATP [cytosol] + Copper [cytosol] + H2O [cytosol] -> ADP [cytosol] + Copper [extracellular space] + H+ [cytosol] + Phosphate [cytosol] | several | 3.6.3.4 | k141_187_47 | -
LACLt2 | L-Lactate [extracellular space] <-> L-Lactate [cytosol] | several | - | k141_72_57 | -
MALt10: Malate HNa lactate antiporter | 2 H+ [extracellular space] + L-Lactate [cytosol] + L-Malate [extracellular space] + Sodium [cytosol] -> 2 H+ [cytosol] + L-Lactate [extracellular space] + L-Malate [cytosol] + Sodium [extracellular space] | several | - | k141_158_64 | -
METDabc: D-methionine transport via ABC system | ATP [cytosol] + H2O [cytosol] + D-Methionine [extracellular space] -> ADP [cytosol] + H+ [cytosol] + D-Methionine [cytosol] + Phosphate [cytosol] | several | - | k141_195_11 or k141_219_23 or k141_72_135 or k141_81_5 or (k141_62_137 and k141_81_6) | -
METte: Methionine antiporter | H+ [extracellular space] + D-Methionine [cytosol] -> H+ [cytosol] + D-Methionine [extracellular space] | several | - | k141_16_24 | -
MG2abc: Magnesium transport via ABC system | ATP [cytosol] + H2O [cytosol] + Magnesium [extracellular space] -> ADP [cytosol] + H+ [cytosol] + Magnesium [cytosol] + Phosphate [cytosol] | several | 3.6.3.2 | k141_195_2 or k141_89_52 | -
MGt5: Magnesium transport in/out via permease (no H+) | Magnesium [cytosol] <-> Magnesium [extracellular space] | several | - | k141_134_38 or k141_162_19 or k141_181_41 or k141_195_2 | -
MNabc: Manganese transport via ABC system | ATP [cytosol] + H2O [cytosol] + Manganese [extracellular space] -> ADP [cytosol] + H+ [cytosol] + Manganese [cytosol] + Phosphate [cytosol] | several | 3.6.3.35 | k141_218_7 or k141_74_10 or (k141_208_97 and k141_74_10) | -
Mn2t | 2 H+ [extracellular space] + Manganese [cytosol] -> 2 H+ [cytosol] + Manganese [extracellular space] | several | - | k141_230_59 | -
MNt2: Manganese transport in via proton symport | H+ [extracellular space] + Manganese [extracellular space] -> H+ [cytosol] + Manganese [cytosol] | several | - | k141_230_59 | -
MOBDabc: Molybdate transport via ABC system | ATP [cytosol] + H2O [cytosol] + Molybdate [extracellular space] -> ADP [cytosol] + H+ [cytosol] + Molybdate [cytosol] + Phosphate [cytosol] | several | 3.6.3.29 | k141_202_21 or k141_38_2 | -
MOBDabc_rev: T06232b | ATP [cytosol] + H2O [cytosol] + Molybdate [cytosol] -> ADP [cytosol] + H+ [cytosol] + Molybdate [extracellular space] + Phosphate [cytosol] | several | 3.6.3.29 | k141_38_2 | -
NIabc: Nickel transport via ABC system | ATP [cytosol] + H2O [cytosol] + Nickel [extracellular space] -> ADP [cytosol] + H+ [cytosol] + Nickel [cytosol] + Phosphate [cytosol] | several | 3.6.3.24 | k141_187_128 | -
NIt5: Nickel transport in/out via permease(noH+) | Nickel [cytosol] <-> Nickel [extracellular space] | several | - | k141_162_19 | -
RIBabc: D-ribose transport via ABC system | ATP [cytosol] + H2O [cytosol] + D-Ribose [extracellular space] -> ADP [cytosol] + H+ [cytosol] + Phosphate [cytosol] + D-Ribose [cytosol] | several | 3.6.3.17 | k141_129_26 or k141_195_11 | -
RIBabc1: D ribose transport out via ABC system | ATP [cytosol] + H2O [cytosol] + D-Ribose [cytosol] -> ADP [cytosol] + H+ [cytosol] + Phosphate [cytosol] + D-Ribose [extracellular space] | several | - | k141_195_11 | -

Genes: k141_219_23, k141_104_53, k141_16_62, k141_145_14, k141_62_137, k141_85_6, k141_89_138, k141_190_119, k141_128_7, k141_228_62, k141_85_8, k141_54_26, k141_35_50, k141_143_3, k141_81_5, k141_72_135, k141_85_7, k141_162_19, k141_195_2, k141_186_14, k141_187_100, k141_190_43, k141_92_83, k141_187_47, k141_134_29, k141_215_10, k141_243_70, k141_243_71, k141_38_2, k141_192_10, k141_16_47, k141_192_11, k141_74_10, k141_21_18, k141_72_90, k141_89_282, k141_158_15, k141_24_54, k141_24_51, k141_62_104, k141_62_115, k141_72_43, k141_81_6, k141_81_7, k141_187_154, k141_72_30, k141_218_7, k141_129_3, k141_89_90, k141_3_1, k141_3_21, k141_82_1, k141_82_2, k141_82_3, k141_183_24, k141_72_57, k141_145_28, k141_158_64, k141_195_11, k141_16_24, k141_89_52, k141_134_38, k141_181_41, k141_208_97, k141_230_59, k141_202_21, k141_187_65, k141_187_66, k141_187_67, k141_187_69, k141_233_3, k141_248_7, k141_184_21, k141_24_6, k141_129_8, k141_187_128, k141_233_34, k141_94_15, k141_94_16, k141_94_17, k141_94_18, k141_54_13, k141_195_6, k141_16_45, k141_16_46, k141_16_44, k141_129_26, k141_227_15, k141_219_31, k141_104_45, k141_134_26, k141_62_126